One subsystem of Model Exported from COBRA Toolbox (emilpaulitz/PCM), a genome-scale metabolic model of an organism or community that the file does not name: 6 reactions and 3 genes.

1. geranylgeranyl-diphosphate:homogentisate geranylgeranyltransferase, EC 2.5.1.116
   Geranylgeranyl_diphosphate + Homogentisate => CO2, carbon dioxide + Diphosphate, Pyrophosphate + 6-Geranylgeranyl-2-methylbenzene-1,4-diol  (chloroplast)
   Note: Imported from aragem model, gpr from Uniprot

2. S-adenosyl-L-methionine:6-geranylgeranyl-2-methylbenzene-1,4-diol C3-methyltransferase, EC 2.1.1.295
   S-Adenosylmethionine + 6-Geranylgeranyl-2-methylbenzene-1,4-diol <=> Adenosylhomocysteine + H+, proton + 6-Geranylgeranyl-2,3-dimethylbenzene-1,4-diol  (chloroplast)
   Genes: At3g63410

3. S-adenosyl-L-methionine:gamma-tocotrienol 5-O-methyltransferase, EC 2.1.1.95
   S-Adenosylmethionine + gamma-Tocotrienol <=> Adenosylhomocysteine + H+, proton + alpha-Tocotrienol  (chloroplast)
   Genes: At1g64970

4. S-adenosyl-L-methionine:delta-tocotrienol 5-O-methyltransferase, EC 2.1.1.95
   S-Adenosylmethionine + delta-Tocotrienol <=> Adenosylhomocysteine + H+, proton + beta-Tocotrienol  (chloroplast)
   Genes: At1g64970

5. gamma-tocotrienol lyase (decyclizing), EC 5.5.1.24
   gamma-Tocotrienol <=> 6-Geranylgeranyl-2,3-dimethylbenzene-1,4-diol  (chloroplast)
   Genes: At4g32770

6. delta-tocotrienol lyase (decyclizing), EC 5.5.1.24
   delta-Tocotrienol <=> 6-Geranylgeranyl-2-methylbenzene-1,4-diol  (chloroplast)
   Genes: At4g32770

Subsystem: MetaCyc:vitamin E biosynthesis (tocotrienols)